Homologous recombination - Cutibacterium acnes subsp. defendens ATCC 11828
KEGG pathway pad03440
Organism: Cutibacterium acnes subsp. defendens ATCC 11828 (Prokaryotes > Bacteria > Actinomycetota > Cutibacterium)
Genes are placed on KEGG's reference pathway by orthology. The organism may not use every step.
Class: Genetic Information Processing > Replication and repair

Homologous recombination (HR) is essential for the accurate repair of DNA double-strand breaks (DSBs), potentially lethal lesions. HR takes place in the late S-G2 phase of the cell cycle and involves the generation of a single-stranded region of DNA, followed by strand invasion, formation of a Holliday junction, DNA synthesis using the intact strand as a template, branch migration and resolution. It is investigated that RecA/Rad51 family proteins play a central role. The breast cancer susceptibility protein Brca2 and the RecQ helicase BLM (Bloom syndrome mutated) are tumor suppressors that maintain genome integrity, at least in part, through HR.

Genes:
  TIIST44_01000: single-strand binding family protein [K03111]
  TIIST44_03955: single-strand binding family protein [K03111]
  recF (TIIST44_04630): recombination protein F [K03629]
  recO (TIIST44_09930): DNA repair protein RecO [K03584]
  TIIST44_05720: recombination protein RecR [K06187]
  TIIST44_09570: protein RecA [K03553]
  TIIST44_10565: DNA polymerase I [K02335; EC 2.7.7.7]
  TIIST44_08840: holliday junction DNA helicase RuvA [K03550]
  TIIST44_08835: Holliday junction DNA helicase RuvB [K03551; EC 5.6.2.4]
  TIIST44_08845: Holliday junction resolvase [K01159; EC 3.1.21.10]
  TIIST44_00310: ATP-dependent DNA helicase RecG [K03655; EC 5.6.2.4]
  TIIST44_08015: putative exodeoxyribonuclease V, beta subunit [K03582; EC 3.1.11.5]
  TIIST44_08020: putative exodeoxyribonuclease V, gamma subunit [K03583; EC 3.1.11.5]
  TIIST44_08010: exonuclease V, alpha chain [K03581; EC 3.1.11.5]
  dnaE (TIIST44_08885): DNA polymerase III subunit alpha [K02337; EC 2.7.7.7]
  TIIST44_04620: DNA polymerase III subunit beta [K02338; EC 2.7.7.7]
  TIIST44_05710: DNA polymerase III, subunit gamma and tau [K02343; EC 2.7.7.7]
  TIIST44_10170: DNA polymerase III, delta subunit [K02340; EC 2.7.7.7]
  TIIST44_05915: DNA polymerase III subunit delta' [K02341; EC 2.7.7.7]
  TIIST44_10850: hypothetical protein [K02342; EC 2.7.7.7]
  TIIST44_01455: putative DNA polymerase III epsilon subunit (exonuclease) [K02342; EC 2.7.7.7]
  TIIST44_08660: primosome assembly protein PriA [K04066; EC 5.6.2.4]
